One subsystem of 1170318.3 (emmamglass/PATHGENN), a genome-scale metabolic model of Cutibacterium avidum 44067: 34 reactions and 9 genes.
The model file names no subsystems; reactions are grouped by the subsystem or pathway that their identifiers have in BiGG, VMH, KEGG or MetaCyc, so a group may be only a fragment of its pathway.
Gene identifiers with a prefix, such as aab:A4R43_12615, appear to be sequence matches in KEGG and can belong to other species.

reaction | equation | compartment | EC | gene rule | PMID
C-acyltransferase(decarboxylating, oxoacyl- and enoyl-reducing) | Myristoyl-ACP + NAD ⇌ (2E)-Tetradecenoyl-[acp] + NADH + 2 H+ | cytosol | 1.3.1.9, 2.3.1.86 | aab:A4R43_12615 | -
C-acyltransferase(decarboxylating, oxoacyl- and enoyl-reducing and | NADP + Myristoyl-ACP ⇌ NADPH + 2 H+ + (2E)-Tetradecenoyl-[acp] | cytosol | 1.3.1.10, 2.3.1.85 | aab:A4R43_12615 | -
Trans-Octadec-2-Enoyl-[Acyl-Carrier-Protein] Reductase | Stearoyl-[acyl-carrier protein] + NAD ⇌ (2E)-Octadecenoyl-[acp] + NADH + H+ | cytosol | 1.3.1.-, 1.3.1.9 | aab:A4R43_12615 | -
Acyl-Coenzyme A Ligase | Palmitate + ATP + CoA → Palmitoyl-CoA + PPi + AMP + H+ | cytosol | 6.2.1.3 | pra:PALO_03010 or pra:PALO_11140 | -
(3R)-3-Hydroxypalmitoyl-[acyl-carrier-protein]:NADP+ oxidoreductase | R-3-hydroxypalmitoyl-acyl-carrierprotein- + NADP + 2 H+ ⇌ 3-oxohexadecanoyl-acp + NADPH | cytosol | 1.1.1.100, 2.3.1.85, 2.3.1.86 | pacd:EGX94_10230 or coh:EAV92_18550 or caw:Q783_09600 | -
3-oxoacyl-[acyl-carrier-protein] synthase | Myristoyl-ACP + Malonyl-acyl-carrierprotein- ⇌ CO2 + 3-oxohexadecanoyl-acp + ACP | cytosol | 2.3.1.179, 2.3.1.180, 2.3.1.41 | pra:PALO_06140 | -
FabD | H+ + Malonyl-CoA + ACP ⇌ Malonyl-acyl-carrierprotein- + CoA | cytosol | 2.3.1.39, 2.3.1.85, 2.3.1.86 | pra:PALO_06125 | -
3-oxo-hexanoyl-[acyl-carrier protein] synthase | Butyryl-ACP + Malonyl-acyl-carrierprotein- ⇌ CO2 + 3-Oxohexanoyl-[acp] + ACP | cytosol | 2.3.1.179, 2.3.1.180, 2.3.1.41 | pra:PALO_06140 | -
3-Hydroxyhexanoyl-[Acyl-Carrier Protein] Reductase | D-3-Hydroxyhexanoyl-[acp] + NADP ⇌ 3-Oxohexanoyl-[acp] + NADPH | cytosol | 1.1.1.100, 2.3.1.85, 2.3.1.86 | pacd:EGX94_10230 or coh:EAV92_18550 or caw:Q783_09600 | -
3-oxo-decanoyl-[acyl-carrier protein] synthase | Octanoyl-ACP + Malonyl-acyl-carrierprotein- ⇌ CO2 + 3-oxodecanoyl-acp + ACP | cytosol | 2.3.1.179, 2.3.1.180, 2.3.1.41 | pra:PALO_06140 | -
(3R)-3-Hydroxydecanoyl-[acyl-carrier-protein]:NADP+ oxidoreductase | (R)-3-Hydroxydecanoyl-[acyl-carrier protein] + NADP ⇌ 3-oxodecanoyl-acp + NADPH + H+ | cytosol | 1.1.1.100, 2.3.1.85, 2.3.1.86 | pacd:EGX94_10230 or coh:EAV92_18550 or caw:Q783_09600 | -
Beta-Ketoacyl-Acp Synthetase | Dodecanoyl-ACP + Malonyl-acyl-carrierprotein- ⇌ CO2 + 3-oxotetradecanoyl-acp + ACP | cytosol | 2.3.1.179, 2.3.1.180, 2.3.1.41 | pra:PALO_06140 | -
3-Oxo-Meristoyl-[Acyl-Carrier Protein] Reductase | HMA + NADP ⇌ 3-oxotetradecanoyl-acp + NADPH | cytosol | 1.1.1.100, 2.3.1.85, 2.3.1.86 | pacd:EGX94_10230 or coh:EAV92_18550 or caw:Q783_09600 | -
3-oxo-octanoyl-[acyl-carrier protein] synthase | H+ + Hexanoyl-ACP + Malonyl-acyl-carrierprotein- ⇌ CO2 + 3-oxooctanoyl-acp + ACP | cytosol | 2.3.1.179, 2.3.1.180, 2.3.1.41 | pra:PALO_06140 | -
(3R)-3-Hydroxyoctanoyl-[acyl-carrier-protein]:NADP+ oxidoreductase | (R)-3-Hydroxyoctanoyl-[acyl-carrier protein] + NADP ⇌ 3-oxooctanoyl-acp + NADPH + H+ | cytosol | 1.1.1.100, 2.3.1.85, 2.3.1.86 | pacd:EGX94_10230 or coh:EAV92_18550 or caw:Q783_09600 | -
Acetoacetyl-[Acyl-Carrier Protein] Synthase | Acetyl-ACP + Malonyl-acyl-carrierprotein- ⇌ CO2 + Acetoacetyl-ACP + ACP | cytosol | 2.3.1.179, 2.3.1.180, 2.3.1.41 | pra:PALO_06140 | -
(3R)-3-Hydroxybutanoyl-[acyl-carrier protein]:NADP+ oxidoreductase | (R)-3-Hydroxybutanoyl-[acyl-carrier protein] + NADP ⇌ Acetoacetyl-ACP + NADPH | cytosol | 1.1.1.100, 2.3.1.85, 2.3.1.86 | pacd:EGX94_10230 or coh:EAV92_18550 or caw:Q783_09600 | -
3-oxo-dodecanoyl-[acyl-carrier protein] synthase | Decanoyl-ACP + Malonyl-acyl-carrierprotein- ⇌ CO2 + 3-oxododecanoyl-acp + ACP | cytosol | 2.3.1.179, 2.3.1.180, 2.3.1.41 | pra:PALO_06140 | -
3-Oxo-Dodecanoyl-[Acyl-Carrier Protein] Reductase | D-3-Hydroxydodecanoyl-[acp] + NADP ⇌ 3-oxododecanoyl-acp + NADPH | cytosol | 1.1.1.100, 2.3.1.85, 2.3.1.86 | pacd:EGX94_10230 or coh:EAV92_18550 or caw:Q783_09600 | -
3-Oxoacyl-[Acyl-Carrier-Protein] Synthase Homolog | H+ + hexadecanoyl-acp + Malonyl-acyl-carrierprotein- ⇌ CO2 + ACP + 3-Oxostearoyl-[acp] | cytosol | 2.3.1.-, 2.3.1.179, 2.3.1.41 | pra:PALO_06140 | -
3-oxoacyl-[acyl-carrier-protein] reductase | 3-Oxostearoyl-[acp] + NADPH + H+ ⇌ 3-Hydroxystearoyl-[acp] + NADP | cytosol | 1.1.1.100 | pacd:EGX94_10230 or coh:EAV92_18550 or caw:Q783_09600 | -
ACCOACr | ATP + Acetyl-CoA + H2CO3 → ADP + Phosphate + H+ + Malonyl-CoA | cytosol | 6.4.1.2 | pra:PALO_02370 | -
Hexadecanoyl-[Acyl-Carrier Protein:Malonyl-Coa | (2E)-Hexadecenoyl-[acp] + NADPH + H+ ⇌ hexadecanoyl-acp + NADP | cytosol | 1.3.1.10, 2.3.1.85 | aab:A4R43_12615 | -
2enoyl-acp reductase (c16:0) | NAD + hexadecanoyl-acp ⇌ NADH + H+ + (2E)-Hexadecenoyl-[acp] | cytosol | 1.3.1.9, 2.3.1.86 | aab:A4R43_12615 | -
Enoyl-[Acyl-Carrier-Protein] Reductase (Nadph) (N-C8:0) | (2E)-Octenoyl-[acp] + NADPH + H+ ⇌ Octanoyl-ACP + NADP | cytosol | 1.3.1.10, 1.3.1.39, 2.3.1.85 | aab:A4R43_12615 | -
Trans Oct-2-Enoyl-[Acp] Reductase | NAD + Octanoyl-ACP ⇌ NADH + H+ + (2E)-Octenoyl-[acp] | cytosol | 1.3.1.9, 2.3.1.86 | aab:A4R43_12615 | -
2enoyl-acp reductase (c4:0) | Butyryl-ACP + NAD ⇌ But-2-enoyl-[acyl-carrier protein] + NADH + 2 H+ | cytosol | 1.3.1.9, 2.3.1.86 | aab:A4R43_12615 | -
Enoyl-[Acyl-Carrier-Protein] Reductase (Nadph) (N-C4:0) | NADPH + 2 H+ + But-2-enoyl-[acyl-carrier protein] ⇌ NADP + Butyryl-ACP | cytosol | 1.3.1.10 | aab:A4R43_12615 | -
Trans Dodec-2-Enoyl-[Acp] Reductase | Dodecanoyl-ACP + NAD ⇌ (2E)-Dodecenoyl-[acp] + NADH + 2 H+ | cytosol | 1.3.1.9, 2.3.1.86 | aab:A4R43_12615 | -
Enoyl-[Acyl-Carrier-Protein] Reductase (Nadph) (N-C12:0) | NADPH + 2 H+ + (2E)-Dodecenoyl-[acp] ⇌ NADP + Dodecanoyl-ACP | cytosol | 1.3.1.10, 1.3.1.39, 2.3.1.85 | aab:A4R43_12615 | -
2enoyl-acp reductase (c10:0) | Decanoyl-ACP + NAD ⇌ (2E)-Decenoyl-[acp] + NADH + 2 H+ | cytosol | 1.3.1.9, 2.3.1.86 | aab:A4R43_12615 | -
Enoyl-[Acyl-Carrier-Protein] Reductase (Nadph) (N-C10:0) | NADPH + 2 H+ + (2E)-Decenoyl-[acp] ⇌ NADP + Decanoyl-ACP | cytosol | 1.3.1.10, 2.3.1.85 | aab:A4R43_12615 | -
Enoyl-[Acyl-Carrier-Protein] Reductase (Nadph) (N-C6:0) | (2E)-Hexenoyl-[acp] + NADPH + H+ ⇌ Hexanoyl-ACP + NADP | cytosol | 1.3.1.10, 1.3.1.39, 2.3.1.85 | aab:A4R43_12615 | -
Trans Hex-2-Enoyl-[Acp]-Reductase | NAD + Hexanoyl-ACP ⇌ NADH + H+ + (2E)-Hexenoyl-[acp] | cytosol | 1.3.1.9, 2.3.1.86 | aab:A4R43_12615 | -

Genes: aab:A4R43_12615, pra:PALO_03010, pra:PALO_11140, pacd:EGX94_10230, coh:EAV92_18550, caw:Q783_09600, pra:PALO_06125, pra:PALO_06140, pra:PALO_02370

Subsystem: Fatty acid biosynthesis